guanosine ribonucleotides de novo biosynthesis in an organism or community that the file does not name
Subsystem of Generated by homology with MetaCyc database (JunGeng/Microbiota-D3), a genome-scale metabolic model of an organism or community that the file does not name. It holds 4 reactions and 4 genes.

1. IMP dehydrogenase;inosine-5'-monophosphate dehydrogenase;inosine 5'-monophosphate dehydrogenase (IMP-DEHYDROG-RXN), EC 1.1.1.205
   IMP + NAD+ + H2O ⇌ NADH + H+ + XMP  (system)
   Genes: WP_005355832.1

2. GMP synthase;xanthosine-5'-phosphate:L-glutamine amido-ligase (AMP-forming) (GMP-SYN-GLUT-RXN), EC 6.3.5.2
   ATP + L-glutamine + H2O + XMP → AMP + L-glutamate + GMP + diphosphate + 2 H+  (system)
   Genes: WP_005357934.1

3. GMP kinase;guanylate kinase (GUANYL-KIN-RXN), EC 2.7.4.8
   ATP + GMP ⇌ ADP + GDP  (system)
   Genes: WP_005356847.1

4. GDP kinase (GDPKIN-RXN), EC 2.7.4.6
   ATP + GDP → ADP + GTP  (system)
   Genes: WP_005354335.1

Genes: WP_005355832.1, WP_005356847.1, WP_005357934.1, WP_005354335.1